Omega-6 fatty acid metabolism in Homo sapiens
Subsystem of blankName (QuantitativeBiology/ai-hackathon-humangem), a genome-scale metabolic model of Homo sapiens. It holds 59 reactions and 38 genes.

reaction | equation | compartment | EC | gene rule | PMID
linoleoyl-CoA,ferrocytochrome b5:oxygen oxidoreductase (6,7 cis-dehydrogenating) | H+ + linoleoyl-CoA + NADPH + O2 => gamma-linolenoyl-CoA + 2 H2O + NADP+ | cytosol | 1.14.19.3 | FADS2 or FADS1 or FADS3 | -
MAR02371 | gamma-linolenoyl-CoA + H+ + malonyl-CoA => 3-oxo-dihomo-gamma-linolenoyl-CoA + CO2 + CoA | cytosol | 2.3.1.199 | ELOVL5 or ELOVL1 or ELOVL4 or ELOVL3 or ELOVL7 or ELOVL6 or ELOVL2 | 10970790, 10970790
MAR02374 | 3-oxo-dihomo-gamma-linolenoyl-CoA + H+ + NADPH => 3(S)-hydroxy-dihomo-gamma-linolenoyl-CoA + NADP+ | cytosol | - | - | -
MAR02376 | 3(S)-hydroxy-dihomo-gamma-linolenoyl-CoA => H2O + trans-2-cis,cis,cis-8,11,14-eicosatetraenoyl-CoA | cytosol | - | - | -
MAR02378 | H+ + NADPH + trans-2-cis,cis,cis-8,11,14-eicosatetraenoyl-CoA => dihomo-gamma-linolenoyl-CoA + NADP+ | cytosol | 1.3.1.93 | TECR or TECRL | 10970790, 10970790
MAR02380 | dihomo-gamma-linolenoyl-CoA + H+ + NADPH + O2 => arachidonyl-CoA + 2 H2O + NADP+ | cytosol | 1.14.19.- | FADS2 or FADS1 or FADS3 | -
MAR02383 | arachidonyl-CoA + H+ + malonyl-CoA => 3-oxo-docosa-7,10,13,16-all-cis-tetraenoyl-CoA + CO2 + CoA | cytosol | 2.3.1.199 | ELOVL5 or ELOVL1 or ELOVL4 or ELOVL3 or ELOVL7 or ELOVL6 or ELOVL2 | 10970790, 10970790
MAR02387 | 3-oxo-docosa-7,10,13,16-all-cis-tetraenoyl-CoA + H+ + NADPH => 3(S)-hydroxy-docosa-7,10,13,16-all-cis-tetraenoyl-CoA + NADP+ | cytosol | 1.1.1.330 | HSD17B12 | 10970790, 10970790
MAR02389 | 3(S)-hydroxy-docosa-7,10,13,16-all-cis-tetraenoyl-CoA => (2E,7Z,10Z,13Z,16Z)-docosapentaenoyl-CoA + H2O | cytosol | 4.2.1.134 | HACD3 or HIGD2A or HACD1 or HACD4 or HACD2 | 10970790, 10970790
MAR02391 | (2E,7Z,10Z,13Z,16Z)-docosapentaenoyl-CoA + H+ + NADPH => (7Z,10Z,13Z,16Z)-docosatetraenoyl-CoA + NADP+ | cytosol | - | - | -
MAR02393 | (7Z,10Z,13Z,16Z)-docosatetraenoyl-CoA + H+ + NADPH + O2 => (4Z,7Z,10Z,13Z,16Z)-docosapentaenoyl-CoA + 2 H2O + NADP+ | cytosol | - | - | -
MAR02395 | (7Z,10Z,13Z,16Z)-docosatetraenoyl-CoA + H+ + malonyl-CoA => 3-oxo-tetracosa-9,12,15,18-all-cis-tetraenoyl-CoA + CO2 + CoA | cytosol | 2.3.1.199 | ELOVL5 or ELOVL1 or ELOVL4 or ELOVL3 or ELOVL7 or ELOVL6 or ELOVL2 | -
MAR02397 | 3-oxo-tetracosa-9,12,15,18-all-cis-tetraenoyl-CoA + H+ + NADPH => 3(S)-hydroxy-tetracosa-12,15,18,21-all-cis-tetraenoyl-CoA + NADP+ | cytosol | 1.1.1.330 | HSD17B12 | 10970790, 10970790
MAR02399 | 3(S)-hydroxy-tetracosa-12,15,18,21-all-cis-tetraenoyl-CoA => 2-trans-9,12,15,18-all-cis-tetracosapentaenoyl-CoA + H2O | cytosol | 4.2.1.134 | HACD3 or HIGD2A or HACD1 or HACD4 or HACD2 | 10970790, 10970790
MAR02401 | 2-trans-9,12,15,18-all-cis-tetracosapentaenoyl-CoA + H+ + NADPH => (9Z,12Z,15Z,18Z)-tetracosatetraenoyl-CoA + NADP+ | cytosol | 1.3.1.93 | TECR or TECRL | 10970790, 10970790, 10970790
MAR02403 | (9Z,12Z,15Z,18Z)-tetracosatetraenoyl-CoA + H+ + NADPH + O2 => (6Z,9Z,12Z,15Z,18Z)-tetracosapentaenoyl-CoA + 2 H2O + NADP+ | cytosol | - | - | -
MAR02415 | dihomo-gamma-linolenoyl-CoA + H+ + malonyl-CoA => 3-oxo-docosa-cis,cis,cis-10,13,16-trienoyl-CoA + CO2 + CoA | cytosol | 2.3.1.199 | ELOVL5 or ELOVL1 or ELOVL4 or ELOVL3 or ELOVL7 or ELOVL6 or ELOVL2 | 10970790, 10970790
MAR02417 | 3-oxo-docosa-cis,cis,cis-10,13,16-trienoyl-CoA + H+ + NADPH => 3(S)-hydroxy-10,13,16-all-cis-docosatrienoyl-CoA + NADP+ | cytosol | 1.1.1.330 | HSD17B12 | 10970790, 10970790
MAR02419 | 3(S)-hydroxy-10,13,16-all-cis-docosatrienoyl-CoA => H2O + trans,cis,cis,cis-2,10,13,16-docosatetraenoyl-CoA | cytosol | 4.2.1.134 | HACD3 or HIGD2A or HACD1 or HACD4 or HACD2 | 10970790, 10970790
MAR02421 | H+ + NADPH + trans,cis,cis,cis-2,10,13,16-docosatetraenoyl-CoA => 10,13,16-docosatrienoyl-CoA + NADP+ | cytosol | 1.3.1.93 | TECR or TECRL | 10970790, 10970790
MAR02408 | (6Z,9Z,12Z,15Z,18Z)-tetracosapentaenoyl-CoA + FAD => FADH2 + trans-2-all-cis-6,9,12,15,18-tetracosahexaenoyl-CoA | peroxisome | 1.3.3.6 | ACOX3 or ACOX1 | 11734209, 11734209
MAR02409 | H2O + trans-2-all-cis-6,9,12,15,18-tetracosahexaenoyl-CoA => 3(S)-hydroxy-tetracosa-6,9,12,15,18-all-cis-pentaenoyl-CoA | peroxisome | 4.2.1.17 | HADHA and EHHADH and ECI1 and ECI2 | 11734209, 11734209
MAR02410 | 3(S)-hydroxy-tetracosa-6,9,12,15,18-all-cis-pentaenoyl-CoA + NAD+ => 3-oxo-all-cis-6,9,12,15,18-tetracosapentaenoyl-CoA + H+ + NADH | peroxisome | 1.1.1.35, 1.1.1.211 | ACAA1 and EHHADH and HSD17B4 | 11734209, 11734209
(4Z,7Z,10Z,13Z,16Z)-docosapentaenoyl-CoA:acetyl-CoA C-acyltransferase | 3-oxo-all-cis-6,9,12,15,18-tetracosapentaenoyl-CoA + CoA => (4Z,7Z,10Z,13Z,16Z)-docosapentaenoyl-CoA + acetyl-CoA | peroxisome | 2.3.1.16 | ACAA1 and MYO5B | 11734209, 11734209
MAR03469 | (4Z,7Z,10Z)-hexadecatrienoyl-CoA + acetyl-CoA <=> 3-oxo-(6Z,9Z,12Z)-octadecatrienoyl-CoA + CoA | peroxisome | 2.3.1.16 | ACAA1 and MYO5B | 10407780, 7775433
MAR03468 | 3(S)-hydroxy-(6Z,9Z,12Z)-octadecatrienoyl-CoA + NAD+ <=> 3-oxo-(6Z,9Z,12Z)-octadecatrienoyl-CoA + H+ + NADH | peroxisome | 1.1.1.35, 1.1.1.211 | ACAA1 and EHHADH and HSD17B4 | 10407780, 7775433
MAR02423 | H+ + linoleoyl-CoA + malonyl-CoA => 3-oxoeicosa-cis,cis-11,14-dienoyl-CoA + CO2 + CoA | cytosol | 2.3.1.199 | ELOVL5 or ELOVL1 or ELOVL4 or ELOVL3 or ELOVL7 or ELOVL6 or ELOVL2 | 10970790, 10970790
MAR02426 | 3-oxoeicosa-cis,cis-11,14-dienoyl-CoA + H+ + NADPH => (3S)-hydroxy-eicosa-cis,cis-11,14-dienoyl-CoA + NADP+ | cytosol | 1.1.1.330 | HSD17B12 | 10970790, 10970790
MAR02428 | (3S)-hydroxy-eicosa-cis,cis-11,14-dienoyl-CoA => H2O + trans,cis,cis-2,11,14-eicosatrienoyl-CoA | cytosol | 4.2.1.134 | HACD3 or HIGD2A or HACD1 or HACD4 or HACD2 | 10970790, 10970790
MAR02430 | H+ + NADPH + trans,cis,cis-2,11,14-eicosatrienoyl-CoA => (11Z,14Z)-eicosadienoyl-CoA + NADP+ | cytosol | 1.3.1.93 | TECR or TECRL | 10970790, 10970790
MAR02433 | (11Z,14Z)-eicosadienoyl-CoA + H+ + malonyl-CoA => 3-oxodocasa-cis,cis-13,16-dienoyl-CoA + CO2 + CoA | cytosol | 2.3.1.199 | ELOVL5 or ELOVL1 or ELOVL4 or ELOVL3 or ELOVL7 or ELOVL6 or ELOVL2 | 10970790, 10970790
MAR02434 | 3-oxodocasa-cis,cis-13,16-dienoyl-CoA + H+ + NADPH => (3S)-hydroxy-docasa-cis,cis-13,16-dienoyl-CoA + NADP+ | cytosol | 1.1.1.330 | HSD17B12 | 10970790, 10970790
MAR02435 | (3S)-hydroxy-docasa-cis,cis-13,16-dienoyl-CoA => H2O + trans,cis,cis-2,13,16-docasatrienoyl-CoA | cytosol | 4.2.1.134 | HACD3 or HIGD2A or HACD1 or HACD4 or HACD2 | 10970790, 10970790
MAR02436 | H+ + NADPH + trans,cis,cis-2,13,16-docasatrienoyl-CoA => (13Z,16Z)-docosadienoyl-CoA + NADP+ | cytosol | 1.3.1.93 | TECR or TECRL | 10970790, 10970790
MAR03444 | arachidonyl-CoA + FAD => 2-trans-cis,cis,cis,cis-4,8,11,14-eicosapentaenoyl-CoA + FADH2 | mitochondria | 1.3.8.7, 1.3.8.8, 1.3.8.9, 1.3.99.- | ACADVL or ACADL or ACADM or ACAD9 | 10407780, 7775433
MAR03445 | 2-trans-cis,cis,cis,cis-4,8,11,14-eicosapentaenoyl-CoA => trans-3-cis-5,8,11,14-eicosapentaenoyl-CoA | mitochondria | 5.3.3.8 | ECI1 or ECI2 | 7775433, 10407780, 7775433, 10407780
MAR03446 | 2-trans-cis,cis,cis,cis-4,8,11,14-eicosapentaenoyl-CoA + H+ + NADPH => NADP+ + trans-3-cis-8,11,14-eicosatetraenoyl-CoA | mitochondria | 1.3.1.34 | DECR1 | 10407780, 7775433
MAR03447 | trans-3-cis-8,11,14-eicosatetraenoyl-CoA => trans-2-cis,cis,cis-8,11,14-eicosatetraenoyl-CoA | mitochondria | 5.3.3.8, 5.3.3.- | ECH1 or ECI1 or ECI2 | 10407780, 7775433
MAR03449 | H2O + trans-2-cis,cis,cis-8,11,14-eicosatetraenoyl-CoA => 3(S)-hydroxy-dihomo-gamma-linolenoyl-CoA | mitochondria | 4.2.1.17 | HADHA | 7775433, 10407780, 10970790, 10970790
MAR03450 | 3(S)-hydroxy-dihomo-gamma-linolenoyl-CoA + NAD+ => 3-oxo-dihomo-gamma-linolenoyl-CoA + H+ + NADH | mitochondria | 1.1.1.35, 1.1.1.211 | HSD17B10 and HADHA and HADH | 7775433, 10407780, 10970790, 10970790
MAR03448 | dihomo-gamma-linolenoyl-CoA + FAD => FADH2 + trans-2-cis,cis,cis-8,11,14-eicosatetraenoyl-CoA | mitochondria | 1.3.8.7, 1.3.8.8, 1.3.8.9, 1.3.99.- | ACADVL or ACADL or ACADM or ACAD9 | -
MAR03452 | FAD + gamma-linolenoyl-CoA => (2E,6Z,9Z,12Z)-octadecatetraenoyl-CoA + FADH2 | mitochondria | 1.3.8.7, 1.3.8.8, 1.3.8.9, 1.3.99.- | ACADVL or ACADL or ACADM or ACAD9 | 10407780, 7775433
MAR03453 | (2E,6Z,9Z,12Z)-octadecatetraenoyl-CoA + H2O => 3(S)-hydroxy-(6Z,9Z,12Z)-octadecatrienoyl-CoA | mitochondria | 4.2.1.17 | HADHA | 10407780, 7775433
MAR03454 | 3(S)-hydroxy-(6Z,9Z,12Z)-octadecatrienoyl-CoA + NAD+ <=> 3-oxo-(6Z,9Z,12Z)-octadecatrienoyl-CoA + H+ + NADH | mitochondria | 1.1.1.35, 1.1.1.211 | HSD17B10 and HADHA and HADH | 10407780, 7775433
MAR03455 | (4Z,7Z,10Z)-hexadecatrienoyl-CoA + acetyl-CoA <=> 3-oxo-(6Z,9Z,12Z)-octadecatrienoyl-CoA + CoA | mitochondria | 2.3.1.16, 1.1.1.211 | HADHA and HADHB and ACAA2 | 10407780, 7775433
MAR03456 | (4Z,7Z,10Z)-hexadecatrienoyl-CoA + O2 => (2E,4Z,7Z,10Z)-hexadecatetraenoyl-CoA + H2O2 | mitochondria | 1.3.8.7, 1.3.8.8, 1.3.8.9, 1.3.99.- | ACADVL or ACADL or ACADM or ACAD9 | 10407780, 7775433
MAR03457 | (2E,4Z,7Z,10Z)-hexadecatetraenoyl-CoA + H+ + NADPH <=> (3Z,7Z,10Z)-hexadecatrienoyl-CoA + NADP+ | mitochondria | 1.3.1.34 | DECR1 | 10407780, 7775433
MAR03458 | (3Z,7Z,10Z)-hexadecatrienoyl-CoA => trans,cis,cis-2,7,10-hexadecatrienoyl-CoA | mitochondria | 5.3.3.8 | ECI1 or ECI2 | 10407780, 7775433
MAR03459 | arachidonyl-CoA + FAD => 2-trans-cis,cis,cis,cis-4,8,11,14-eicosapentaenoyl-CoA + FADH2 | peroxisome | 1.3.3.6 | ACOX3 or ACOX1 | 10407780, 7775433
MAR03460 | 2-trans-cis,cis,cis,cis-4,8,11,14-eicosapentaenoyl-CoA => trans-3-cis-5,8,11,14-eicosapentaenoyl-CoA | peroxisome | 5.3.3.8 | HADHA and EHHADH and ECI1 and ECI2 | 7775433, 10407780, 7775433, 10407780
MAR03461 | 2-trans-cis,cis,cis,cis-4,8,11,14-eicosapentaenoyl-CoA + H+ + NADPH => NADP+ + trans-3-cis-8,11,14-eicosatetraenoyl-CoA | peroxisome | 1.3.1.34 | DECR2 | 10407780, 7775433
MAR03462 | trans-3-cis-8,11,14-eicosatetraenoyl-CoA => trans-2-cis,cis,cis-8,11,14-eicosatetraenoyl-CoA | peroxisome | 5.3.3.8 | HADHA and EHHADH and ECI1 and ECI2 | 10407780, 7775433
MAR03463 | H2O + trans-2-cis,cis,cis-8,11,14-eicosatetraenoyl-CoA => 3(S)-hydroxy-dihomo-gamma-linolenoyl-CoA | peroxisome | 4.2.1.17 | HADHA and EHHADH and ECI1 and ECI2 | 7775433, 10407780, 10970790, 10970790
MAR03464 | 3(S)-hydroxy-dihomo-gamma-linolenoyl-CoA + NAD+ => 3-oxo-dihomo-gamma-linolenoyl-CoA + H+ + NADH | peroxisome | 1.1.1.35, 1.1.1.211 | ACAA1 and EHHADH and HSD17B4 | 7775433, 10407780, 10970790, 10970790
MAR03466 | FAD + gamma-linolenoyl-CoA => (2E,6Z,9Z,12Z)-octadecatetraenoyl-CoA + FADH2 | peroxisome | 1.3.3.6 | ACOX3 or ACOX1 | 10407780, 7775433
MAR03467 | (2E,6Z,9Z,12Z)-octadecatetraenoyl-CoA + H2O => 3(S)-hydroxy-(6Z,9Z,12Z)-octadecatrienoyl-CoA | peroxisome | 4.2.1.17 | HADHA and EHHADH and ECI1 and ECI2 | 10407780, 7775433
MAR03470 | (4Z,7Z,10Z)-hexadecatrienoyl-CoA + FAD => (2E,4Z,7Z,10Z)-hexadecatetraenoyl-CoA + FADH2 | peroxisome | 1.3.3.6 | ACOX3 or ACOX1 | 10407780, 7775433
MAR03471 | (2E,4Z,7Z,10Z)-hexadecatetraenoyl-CoA + H+ + NADPH <=> (3Z,7Z,10Z)-hexadecatrienoyl-CoA + NADP+ | peroxisome | 1.3.1.34 | DECR2 | 10407780, 7775433
MAR03472 | (3Z,7Z,10Z)-hexadecatrienoyl-CoA => trans,cis,cis-2,7,10-hexadecatrienoyl-CoA | peroxisome | 5.3.3.8 | HADHA and EHHADH and ECI1 and ECI2 | 10407780, 7775433

Genes: FADS2, FADS1, FADS3, ELOVL5, ELOVL1, ELOVL4, ELOVL3, ELOVL7, ELOVL6, ELOVL2, TECR, TECRL, HSD17B12, HACD3, HIGD2A, HACD1, HACD4, HACD2, ACOX3, ACOX1, HADHA, EHHADH, ECI1, ECI2, ACAA1, HSD17B4, MYO5B, ACADVL, ACADL, ACADM, ACAD9, DECR1, ECH1, HSD17B10, HADH, HADHB, ACAA2, DECR2